Cardiolipin Biosynthesis CL(10:0/18:0/i-18:0/i-18:0) (SMP0178697)

Organism: Homo sapiens
Category: Metabolite Pathway / Metabolic

Description
Cardiolipin (CL) is an important component of the inner mitochondrial membrane where it constitutes about 20% of the total lipid composition. It is essential for the optimal function of numerous enzymes that are involved in mitochondrial energy metabolism (Wikipedia). Cardiolipin biosynthesis occurs mainly in the mitochondria, but there also exists an alternative synthesis route for CDP-diacylglycerol that takes place in the endoplasmic reticulum. This second route may supplement this pathway. All membrane-localized enzymes are coloured dark green in the image. First, dihydroxyacetone phosphate (or glycerone phosphate) from glycolysis is used by the cytosolic enzyme glycerol-3-phosphate dehydrogenase [NAD(+)] to synthesize sn-glycerol 3-phosphate. Second, the mitochondrial outer membrane enzyme glycerol-3-phosphate acyltransferase esterifies an acyl-group to the sn-1 position of sn-glycerol 3-phosphate to form 1-acyl-sn-glycerol 3-phosphate (lysophosphatidic acid or LPA). Third, the enzyme 1-acyl-sn-glycerol-3-phosphate acyltransferase converts LPA into phosphatidic acid (PA or 1,2-diacyl-sn-glycerol 3-phosphate) by esterifying an acyl-group to the sn-2 position of the glycerol backbone. PA is then transferred to the inner mitochondrial membrane to continue cardiolipin synthesis. Fourth, magnesium-dependent phosphatidate cytidylyltransferase catalyzes the conversion of PA into CDP-diacylglycerol. Fifth, CDP-diacylglycerol--glycerol-3-phosphate 3-phosphatidyltransferase synthesizes phosphatidylglycerophosphate (PGP). Sixth, phosphatidylglycerophosphatase and protein-tyrosine phosphatase dephosphorylates PGP to form phosphatidylglycerol (PG). Last, cardiolipin synthase catalyzes the synthesis of cardiolipin by transferring a phosphatidyl group from a second CDP-diacylglycerol to PG. It requires a divalent metal cation cofactor.

Reactions among these elements
1. Dihydroxyacetone phosphate + NADH => Glycerol 3-phosphate + NAD; catalyst: Glycerol-3-phosphate dehydrogenase [NAD(+)], cytoplasmic (GPD1)
2. Decanoyl-CoA + Glycerol 3-phosphate => Coenzyme A + LysoPA(10:0/0:0); catalyst: Glycerol-3-phosphate acyltransferase (GPAM), glycerol-3-phosphate acyltransferase
3. LysoPA(10:0/0:0) + Stearoyl-CoA => Coenzyme A + PA(10:0/18:0); catalyst: 1-Acyl-sn-glycerol-3-phosphate acyltransferase epsilon

Proteins
Glycerol-3-phosphate dehydrogenase [NAD(+)], cytoplasmic (GPD1, P21695); 1-Acyl-sn-glycerol-3-phosphate acyltransferase epsilon (AGPAT5, Q9NUQ2); Phosphatidate cytidylyltransferase 2 (CDS2, O95674); CDP-diacylglycerol--glycerol-3-phosphate 3-phosphatidyltransferase, mitochondrial (PGS1, Q32NB8); Phosphatidylglycerophosphatase and protein-tyrosine phosphatase 1 (PTPMT1, Q8WUK0); Cardiolipin synthase (CRLS1, Q9UJA2); Glycerol-3-phosphate acyltransferase

Genes in the diagram
GPAM

Metabolites
CDP-DG(10:0/18:0); CDP-DG(i-18:0/i-18:0); Coenzyme A; Cytidine monophosphate; Cytidine triphosphate; Decanoyl-CoA; Dihydroxyacetone phosphate; Glycerol 3-phosphate; Hydrogen Ion; LysoPA(10:0/0:0); NAD; NADH; PA(10:0/18:0); PG(16:0/16:0); PGP(10:0/18:0); Phosphate; Pyrophosphate; Stearoyl-CoA; Water

References
PMID 16678169, PMID 21173190, PMID 22409430, PMID 18238778, PMID 16460752, PMID 24549054, PMID 7772607, PMID 14702039, PMID 17974005